# Butanoate metabolism - Vibrio parahaemolyticus RIMD 2210633
KEGG pathway vpa00650
Organism: Vibrio parahaemolyticus RIMD 2210633 (Prokaryotes > Bacteria > other Gammaproteobacteria > Vibrio)
Derived from the reference map by orthology, which does not show that the pathway is active here.
Class: Metabolism > Carbohydrate metabolism

[GABA (gamma-Aminobutyrate) shunt (module M00027, partly present)]
(1) L-Glutamate => 4-Aminobutanoate. Reaction R00261. No gene is listed for this step.
(2) 4-Aminobutanoate <=> Succinate semialdehyde. 4-Aminobutanoate + 2-Oxoglutarate <=> Succinate semialdehyde + L-Glutamate (R01648, EC 2.6.1.19). Catalysed by 4-aminobutyrate aminotransferase / (S)-3-amino-2-methylpropionate transaminase / 5-aminovalerate transaminase: VP1771.
(3) Succinate semialdehyde => Succinate. Succinate semialdehyde + NAD+ + H2O <=> Succinate + NADH + H+ (R00713, EC 1.2.1.16). Catalysed by succinate-semialdehyde dehydrogenase / glutarate-semialdehyde dehydrogenase: VP1772, VP2630. Alternatively: Succinate semialdehyde + NADP+ + H2O <=> Succinate + NADPH + H+ (R00714, EC 1.2.1.16, 1.2.1.79). Catalysed by succinate-semialdehyde dehydrogenase / glutarate-semialdehyde dehydrogenase: VP1772, VP2630.

[Further reactions]
  Acetyl-CoA <=> Acetoacetyl-CoA. 2 Acetyl-CoA <=> CoA + Acetoacetyl-CoA (R00238, EC 2.3.1.9). Catalysed by acetyl-CoA C-acetyltransferase: VPA0620, VPA1123, VPA1204.
  (S)-3-Hydroxy-3-methylglutaryl-CoA => Acetoacetate + Acetyl-CoA. (S)-3-Hydroxy-3-methylglutaryl-CoA <=> Acetyl-CoA + Acetoacetate (R01360, EC 4.1.3.4). Catalysed by hydroxymethylglutaryl-CoA lyase: VPA0615, VPA1129.
  Acetoacetate => Acetoacetyl-CoA. ATP + Acetoacetate + CoA <=> AMP + Diphosphate + Acetoacetyl-CoA (R01357, EC 6.2.1.16). Catalysed by acetoacetyl-CoA synthetase: VPA0575, VPA1158.
  Succinate <=> Fumarate. Quinone + Succinate <=> Hydroquinone + Fumarate (R02164, EC 1.3.5.1). Catalysed by succinate dehydrogenase flavoprotein subunit: VP0845; succinate dehydrogenase iron-sulfur subunit: VP0846; succinate dehydrogenase cytochrome b subunit: VP0843; succinate dehydrogenase membrane anchor subunit: VP0844; succinate dehydrogenase flavoprotein subunit: VP2840; succinate dehydrogenase iron-sulfur subunit: VP2841; succinate dehydrogenase subunit C: VP2842; succinate dehydrogenase subunit D: VP2843.
  Pyruvate => Acetyl-CoA. Acetyl-CoA + Formate <=> CoA + Pyruvate (R00212, EC 2.3.1.54). Catalysed by formate C-acetyltransferase: VP0994.
  Pyruvate => (S)-2-Acetolactate. (S)-2-Acetolactate + CO2 <=> 2 Pyruvate (R00226, EC 2.2.1.6). Catalysed by acetolactate synthase I/II/III large subunit: VP0352, VP3058; acetolactate synthase I/III small subunit: VP0353; acetolactate synthase II small subunit: VP3059.
  Butanal => Butanoyl-CoA. Butanal + CoA + NAD+ <=> Butanoyl-CoA + NADH + H+ (R01172, EC 1.2.1.10). Catalysed by acetaldehyde dehydrogenase / alcohol dehydrogenase: VP2121.
  Crotonoyl-CoA => Butanoyl-CoA. Butanoyl-CoA + NAD+ <=> Crotonoyl-CoA + NADH + H+ (R01171, EC 1.3.1.44). Catalysed by enoyl-[acyl-carrier protein] reductase / trans-2-enoyl-CoA reductase (NAD+): VP1231, VPA0870.
  Crotonoyl-CoA <=> (S)-3-Hydroxybutanoyl-CoA. (S)-3-Hydroxybutanoyl-CoA <=> Crotonoyl-CoA + H2O (R03026, EC 4.2.1.17). Catalysed by 3-hydroxyacyl-CoA dehydrogenase / enoyl-CoA hydratase / 3-hydroxybutyryl-CoA epimerase: VP2208; 3-hydroxyacyl-CoA dehydrogenase / enoyl-CoA hydratase / 3-hydroxybutyryl-CoA epimerase / enoyl-CoA isomerase: VP0030.
  (S)-3-Hydroxybutanoyl-CoA <=> Acetoacetyl-CoA. (S)-3-Hydroxybutanoyl-CoA + NAD+ <=> Acetoacetyl-CoA + NADH + H+ (R01975, EC 1.1.1.35). Catalysed by 3-hydroxyacyl-CoA dehydrogenase / enoyl-CoA hydratase / 3-hydroxybutyryl-CoA epimerase: VP2208; 3-hydroxyacyl-CoA dehydrogenase / enoyl-CoA hydratase / 3-hydroxybutyryl-CoA epimerase / enoyl-CoA isomerase: VP0030.
  (S)-3-Hydroxybutanoyl-CoA <=> (R)-3-Hydroxybutanoyl-CoA (R03276, EC 5.1.2.3). Catalysed by 3-hydroxyacyl-CoA dehydrogenase / enoyl-CoA hydratase / 3-hydroxybutyryl-CoA epimerase: VP2208; 3-hydroxyacyl-CoA dehydrogenase / enoyl-CoA hydratase / 3-hydroxybutyryl-CoA epimerase / enoyl-CoA isomerase: VP0030.
  (R)-3-Hydroxybutanoyl-CoA <=> Acetoacetyl-CoA. (R)-3-Hydroxybutanoyl-CoA + NADP+ <=> Acetoacetyl-CoA + NADPH + H+ (R01977, EC 1.1.1.36). Catalysed by acetoacetyl-CoA reductase: VPA1205.
  (R)-3-Hydroxybutanoyl-CoA <=> Poly-beta-hydroxybutyrate. n (R)-3-Hydroxybutanoyl-CoA <=> Poly-beta-hydroxybutyrate + n CoA (R04254, EC 2.3.1.304). Catalysed by poly[(R)-3-hydroxyalkanoate] polymerase subunit PhaC: VPA1202.
  Glutaconyl-1-CoA => Crotonoyl-CoA. Glutaconyl-1-CoA <=> Crotonoyl-CoA + CO2 (R03028, EC 1.3.8.6, 7.2.4.5). Catalysed by carboxybiotin decarboxylase: VP2543.
